I2M19 (sirno/niche_expansion_data): Butanoate metabolism
Organism: an organism or community that the file does not name
3 reactions and 3 genes.
The model file names no subsystems; reactions are grouped by the subsystem or pathway that their identifiers have in BiGG, VMH, KEGG or MetaCyc, so a group may be only a fragment of its pathway.

reaction | equation | compartment | EC | gene rule | PMID
Acetoin dehydrogenase | Nicotinamide adenine dinucleotide + R Acetoin -> H+ + Nicotinamide adenine dinucleotide - reduced + Diacetyl | cytosol | 1.1.1.303 | SEED_fig_6666666_304706_peg_856 | -
Acetoin dehydrogenase | Nicotinamide adenine dinucleotide phosphate + R Acetoin -> H+ + Nicotinamide adenine dinucleotide phosphate - reduced + Diacetyl | cytosol | - | SEED_fig_6666666_304706_peg_856 | -
HCO3 equilibration reaction | CO2 + H2O <-> H+ + Bicarbonate | cytosol | 4.2.1.1 | SEED_fig_6666666_304706_peg_2728 or SEED_fig_6666666_304706_peg_2729 (can also be spontaneous) | -